One subsystem of Lactobacillus brevis AG48 (Tjmoutinho/Lactobacillus), a genome-scale metabolic model of Levilactobacillus brevis AG48: 18 reactions and 4 genes.
The model file names no subsystems; reactions are grouped by the subsystem or pathway that their identifiers have in BiGG, VMH, KEGG or MetaCyc, so a group may be only a fragment of its pathway.

1. Dodecanoyl-[acyl-carrier protein]:malonyl-CoA C-acyltransferase(decarboxylating, oxoacyl- and enoyl-reducing), EC 1.3.1.9, 2.3.1.86
   NADH + 2 H+ + (2E)-Dodecenoyl-[acp] -> NAD + Dodecanoyl-ACP  (cytosol)
   Genes: 1384064_._3_._peg_._228

2. dodecanoyl-[acyl-carrier-protein]:malonyl-[acyl-carrier-protein] C-acyltransferase (decarboxylating), EC 2.3.1.179, 2.3.1.180, 2.3.1.41
   Dodecanoyl-ACP + Malonyl-acyl-carrierprotein- -> CO2 + 3-oxotetradecanoyl-acp + ACP  (cytosol)
   Genes: 1384064_._3_._peg_._234 and 1384064_._3_._peg_._238

3. [Acyl-carrier-protein] acetyltransferase
   CoA + H+ + hexadecanoyl-acp <-> Palmitoyl-CoA + ACP  (cytosol)
   Genes: 1384064_._3_._peg_._236

4. Malonyl-CoA:[acyl-carrier-protein] S-malonyltransferase, EC 2.3.1.39, 2.3.1.85, 2.3.1.86
   H+ + Malonyl-CoA + ACP <-> CoA + Malonyl-acyl-carrierprotein-  (cytosol)
   Genes: 1384064_._3_._peg_._236

5. butyryl-[acyl-carrier protein]:malonyl-[acyl-carrier-protein] C-acyltransferase (decarboxylating), EC 2.3.1.179, 2.3.1.180, 2.3.1.41
   Butyryl-ACP + Malonyl-acyl-carrierprotein- -> CO2 + 3-Oxohexanoyl-[acp] + ACP  (cytosol)
   Genes: 1384064_._3_._peg_._234 and 1384064_._3_._peg_._238

6. acetyl-CoA:[acyl-carrier-protein] S-acetyltransferase, EC 2.3.1.179, 2.3.1.180, 2.3.1.38
   Acetyl-CoA + ACP <-> CoA + Acetyl-ACP  (cytosol)
   Genes: 1384064_._3_._peg_._234 and 1384064_._3_._peg_._238

7. Acyl-[acyl-carrier-protein]:malonyl-[acyl-carrier-protein] C-acyltransferase (decarboxylating), EC 2.3.1.179, 2.3.1.180, 2.3.1.41
   Malonyl-acyl-carrierprotein- + Acetyl-ACP -> CO2 + Acetoacetyl-ACP + ACP  (cytosol)
   Genes: 1384064_._3_._peg_._234 and 1384064_._3_._peg_._238

8. hexanoyl-[acyl-carrier protein]:malonyl-[acyl-carrier-protein] C-acyltransferase (decarboxylating), EC 2.3.1.179, 2.3.1.180, 2.3.1.41
   H+ + Hexanoyl-ACP + Malonyl-acyl-carrierprotein- -> CO2 + 3-oxooctanoyl-acp + ACP  (cytosol)
   Genes: 1384064_._3_._peg_._234 and 1384064_._3_._peg_._238

9. Decanoyl-[acyl-carrier protein]:malonyl-[acyl-carrier-protein] C-acyltransferase (decarboxylating), EC 2.3.1.179, 2.3.1.180, 2.3.1.41
   Decanoyl-ACP + Malonyl-acyl-carrierprotein- -> CO2 + 3-oxododecanoyl-acp + ACP  (cytosol)
   Genes: 1384064_._3_._peg_._234 and 1384064_._3_._peg_._238

10. Tetradecanoyl-[acyl-carrier protein]:malonyl-[acyl-carrier-protein] C-acyltransferase (decarboxylating), EC 2.3.1.179, 2.3.1.180, 2.3.1.41
   Myristoyl-ACP + Malonyl-acyl-carrierprotein- -> CO2 + 3-oxohexadecanoyl-acp + ACP  (cytosol)
   Genes: 1384064_._3_._peg_._234 and 1384064_._3_._peg_._238

11. Octanoyl-[acyl-carrier protein]:malonyl-[acyl-carrier-protein] C-acyltransferase (decarboxylating), EC 2.3.1.179, 2.3.1.180, 2.3.1.41
   Octanoyl-ACP + Malonyl-acyl-carrierprotein- -> CO2 + 3-oxodecanoyl-acp + ACP  (cytosol)
   Genes: 1384064_._3_._peg_._234 and 1384064_._3_._peg_._238

12. Decanoyl-[acyl-carrier protein]:malonyl-CoA C-acyltransferase(decarboxylating, oxoacyl- and enoyl-reducing), EC 1.3.1.9, 2.3.1.86
   NADH + 2 H+ + (2E)-Decenoyl-[acp] -> NAD + Decanoyl-ACP  (cytosol)
   Genes: 1384064_._3_._peg_._228

13. Butyryl-[acyl-carrier protein]:malonyl-CoA C-acyltransferase(decarboxylating, oxoacyl- and enoyl-reducing), EC 1.3.1.9, 2.3.1.86
   NADH + 2 H+ + But-2-enoyl-[acyl-carrier protein] -> NAD + Butyryl-ACP  (cytosol)
   Genes: 1384064_._3_._peg_._228

14. rxn07579, EC 1.3.1.-, 1.3.1.9
   NADH + H+ + (2E)-Octadecenoyl-[acp] <-> NAD + Stearoyl-[acyl-carrier protein]  (cytosol)
   Genes: 1384064_._3_._peg_._228

15. Octanoyl-[acyl-carrier protein]:malonyl-CoA C-acyltransferase(decarboxylating, oxoacyl- and enoyl-reducing), EC 1.3.1.9, 2.3.1.86
   NADH + H+ + (2E)-Octenoyl-[acp] -> NAD + Octanoyl-ACP  (cytosol)
   Genes: 1384064_._3_._peg_._228

16. Hexadecanoyl-[acyl-carrier protein]:malonyl-CoA C-acyltransferase(decarboxylating, oxoacyl- and enoyl-reducing), EC 1.3.1.9, 2.3.1.86
   NADH + H+ + (2E)-Hexadecenoyl-[acp] -> NAD + hexadecanoyl-acp  (cytosol)
   Genes: 1384064_._3_._peg_._228

17. Tetradecanoyl-[acyl-carrier protein]:malonyl-CoA C-acyltransferase(decarboxylating, oxoacyl- and enoyl-reducing), EC 1.3.1.9, 2.3.1.86
   NADH + 2 H+ + (2E)-Tetradecenoyl-[acp] -> NAD + Myristoyl-ACP  (cytosol)
   Genes: 1384064_._3_._peg_._228

18. Hexanoyl-[acyl-carrier protein]:malonyl-CoA C-acyltransferase(decarboxylating, oxoacyl- and enoyl-reducing), EC 1.3.1.9, 2.3.1.86
   NADH + H+ + (2E)-Hexenoyl-[acp] -> NAD + Hexanoyl-ACP  (cytosol)
   Genes: 1384064_._3_._peg_._228

Subsystem: Fatty acid biosynthesis